A KEGG organism pathway
Organism: Streptococcus pneumoniae ST556 (serotype 19F) (Prokaryotes > Bacteria > Bacilli > Streptococcus)
Projected from a reference pathway through KEGG orthologs, so not all of it need apply to this organism.

## Genes
  MYY_0460: mevalonate kinase [K00869; EC 2.7.1.36]
  MYY_0798: superoxide dismutase [K04564; EC 1.15.1.1]

Name of this pathway: Peroxisome - Streptococcus pneumoniae ST556 (serotype 19F)
KEGG pathway snd04146
Class: Cellular Processes > Transport and catabolism
